acrylonitrile degradation I in an organism or community that the file does not name
Subsystem of GCA_014131695.1 (dienerlab/2026_strain_course), a genome-scale metabolic model of an organism or community that the file does not name. It holds 8 reactions and 1 gene.

1. Acetamide amidohydrolase, EC 3.5.1.4
   H2O + Acetamide → NH3 + Acetate  (cytosol)
   Genes: CP036346_1_1120

2. 2-phenylacetamide amidohydrolase, EC 3.5.1.4
   H2O + H+ + 2-Phenylacetamide → NH3 + PACT  (cytosol)
   Genes: CP036346_1_1120

3. Indole-3-acetamide amidohydrolase, EC 3.5.1.4
   H2O + Indole-3-acetamide → NH3 + Indoleacetate  (cytosol)
   Genes: CP036346_1_1120

4. 4-Guanidinobutanamide amidohydrolase, EC 3.5.1.4
   H2O + 4-Guanidinobutanamide → NH3 + 4-Guanidinobutanoate  (cytosol)
   Genes: CP036346_1_1120

5. AMID5, EC 3.5.1.4
   H2O + Acrylamide → NH3 + Acrylate  (cytosol)
   Genes: CP036346_1_1120

6. Acylamide aminohydrolase, EC 3.5.1.4
   H2O + Benzamide → NH3 + Benzoate  (cytosol)
   Genes: CP036346_1_1120

7. Monocarboxylic acid amide amidohydrolase, EC 3.5.1.4
   H2O + Monocarboxylic acid amide → NH3 + Carboxylic acid  (cytosol)
   Genes: CP036346_1_1120

8. Nicotinamidase, EC 3.5.1.4
   H2O + Nicotinamide → NH3 + Niacin  (cytosol)
   Genes: CP036346_1_1120